Omega-3 fatty acid metabolism in Homo sapiens
Subsystem of ecModel (SysBioChalmers/EnzymeConstrained_humanModels), a genome-scale metabolic model of Homo sapiens. It holds 167 reactions and 34 genes.

1. Prostaglandin-Endoperoxide Synthase, EC 1.14.99.1
   EPA + H+ + NADPH + O2 -> H2O + NADP+ + PGH3  (cytosol)
   Genes: TBCB

2. (arm)
   PGH3 -> pmet_HMR_2583  (cytosol)
   Genes: PTGES3 or PTGES2

3. (No1)
   pmet_HMR_2583 [cytosol] + 3.7037e-06 prot_Q15185 [extracellular] -> prostaglandin E3 [cytosol]
   Genes: PTGES3

4. (reversible) (arm)
   prostaglandin E3 -> pmet_HMR_2583_REV  (cytosol)
   Genes: PTGES3 or PTGES2

5. (reversible) (No1)
   3.7037e-06 prot_Q15185 [extracellular] + pmet_HMR_2583_REV [cytosol] -> PGH3 [cytosol]
   Genes: PTGES3

6. (reversible) (No2)
   3.7037e-06 prot_Q9H7Z7 [extracellular] + pmet_HMR_2583_REV [cytosol] -> PGH3 [cytosol]
   Genes: PTGES2

7. (No2)
   pmet_HMR_2583 [cytosol] + 3.7037e-06 prot_Q9H7Z7 [extracellular] -> prostaglandin E3 [cytosol]
   Genes: PTGES2

8. HMR_2582, EC 1.14.99.1
   EPA + H+ + NADPH + O2 -> H2O + NADP+ + PGH3  (nucleus)
   Genes: TBCB

9. (arm)
   PGH3 -> pmet_HMR_2584  (nucleus)
   Genes: PTGES3 or PTGES2

10. (No1)
   3.7037e-06 prot_Q15185 [extracellular] + pmet_HMR_2584 [nucleus] -> prostaglandin E3 [nucleus]
   Genes: PTGES3

11. (reversible) (arm)
   prostaglandin E3 -> pmet_HMR_2584_REV  (nucleus)
   Genes: PTGES3 or PTGES2

12. (reversible) (No1)
   3.7037e-06 prot_Q15185 [extracellular] + pmet_HMR_2584_REV [nucleus] -> PGH3 [nucleus]
   Genes: PTGES3

13. (reversible) (No2)
   3.7037e-06 prot_Q9H7Z7 [extracellular] + pmet_HMR_2584_REV [nucleus] -> PGH3 [nucleus]
   Genes: PTGES2

14. (No2)
   3.7037e-06 prot_Q9H7Z7 [extracellular] + pmet_HMR_2584 [nucleus] -> prostaglandin E3 [nucleus]
   Genes: PTGES2

15. (arm)
   H+ + linolenoyl-CoA + NADPH + O2 -> pmet_HMR_2472  (cytosol)
   Genes: FADS2 or FADS1 or FADS3

16. (No1)
   0.0073409 prot_O95864 [extracellular] + pmet_HMR_2472 [cytosol] -> (6Z,9Z,12Z,15Z)-octadecatetraenoyl-CoA [cytosol] + 2 H2O [cytosol] + NADP+ [cytosol]
   Genes: FADS2

17. (arm)
   (6Z,9Z,12Z,15Z)-octadecatetraenoyl-CoA + H+ + malonyl-CoA -> pmet_HMR_2475  (cytosol)
   Genes: ELOVL5 or ELOVL1 or ELOVL6

18. (No1)
   0.00010288 prot_Q9NYP7 [extracellular] + pmet_HMR_2475 [cytosol] -> 3-keto-eicosa-8,11,14,17-all-cis-tetraenoyl-CoA [cytosol] + CO2 [cytosol] + CoA [cytosol]
   Genes: ELOVL5

19. (No1)
   3-keto-eicosa-8,11,14,17-all-cis-tetraenoyl-CoA [cytosol] + H+ [cytosol] + NADPH [cytosol] + 4.7893e-05 prot_Q53GQ0 [extracellular] -> 3(S)-hydroxy-all-cis-8,11,14,17-eicosatetraenoyl-CoA [cytosol] + NADP+ [cytosol]
   Genes: HSD17B12

20. (arm)
   3(S)-hydroxy-all-cis-8,11,14,17-eicosatetraenoyl-CoA -> pmet_HMR_2480  (cytosol)
   Genes: HACD3 or HIGD2A or HACD1 or HACD4 or HACD2

21. (No1)
   6.6138e-11 prot_Q9P035 [extracellular] + pmet_HMR_2480 [cytosol] -> eicosa-(2E,8Z,11Z,14Z,17Z)-pentaenoyl-CoA [cytosol] + H2O [cytosol]
   Genes: HACD3

22. (No1)
   eicosa-(2E,8Z,11Z,14Z,17Z)-pentaenoyl-CoA [cytosol] + H+ [cytosol] + NADPH [cytosol] + 0.0016244 prot_Q9NZ01 [extracellular] -> (8Z,11Z,14Z,17Z)-eicosatetraenoyl-CoA [cytosol] + NADP+ [cytosol]
   Genes: TECR

23. (arm)
   (8Z,11Z,14Z,17Z)-eicosatetraenoyl-CoA + H+ + NADPH + O2 -> pmet_HMR_2484  (cytosol)
   Genes: FADS2 or FADS1 or FADS3

24. (No1)
   0.0073409 prot_O95864 [extracellular] + pmet_HMR_2484 [cytosol] -> (5Z,8Z,11Z,14Z,17Z)-eicosapentaenoyl-CoA [cytosol] + 2 H2O [cytosol] + NADP+ [cytosol]
   Genes: FADS2

25. (arm)
   (5Z,8Z,11Z,14Z,17Z)-eicosapentaenoyl-CoA + H+ + malonyl-CoA -> pmet_HMR_2486  (cytosol)
   Genes: ELOVL5 or ELOVL1 or ELOVL6

26. (No1)
   0.00010288 prot_Q9NYP7 [extracellular] + pmet_HMR_2486 [cytosol] -> 3-oxo-docosa-7,10,13,16,19-all-cis-pentaenoyl-CoA [cytosol] + CO2 [cytosol] + CoA [cytosol]
   Genes: ELOVL5

27. (No1)
   3-oxo-docosa-7,10,13,16,19-all-cis-pentaenoyl-CoA [cytosol] + H+ [cytosol] + NADPH [cytosol] + 4.7893e-05 prot_Q53GQ0 [extracellular] -> 3(S)-hydroxy-docosa-7,10,13,16,19-all-cis-pentaenoyl-CoA [cytosol] + NADP+ [cytosol]
   Genes: HSD17B12

28. (arm)
   3(S)-hydroxy-docosa-7,10,13,16,19-all-cis-pentaenoyl-CoA -> pmet_HMR_2491  (cytosol)
   Genes: HACD3 or HIGD2A or HACD1 or HACD4 or HACD2

29. (No1)
   6.6138e-11 prot_Q9P035 [extracellular] + pmet_HMR_2491 [cytosol] -> 2-trans-7,10,13,16,19-all-cis-docosahexaenoyl-CoA [cytosol] + H2O [cytosol]
   Genes: HACD3

30. (No1)
   2-trans-7,10,13,16,19-all-cis-docosahexaenoyl-CoA [cytosol] + H+ [cytosol] + NADPH [cytosol] + 0.0016244 prot_Q9NZ01 [extracellular] -> (7Z,10Z,13Z,16Z,19Z)-docosapentaenoyl-CoA [cytosol] + NADP+ [cytosol]
   Genes: TECR

31. (arm)
   (7Z,10Z,13Z,16Z,19Z)-docosapentaenoyl-CoA + H+ + malonyl-CoA -> pmet_HMR_2497  (cytosol)
   Genes: ELOVL5 or ELOVL1 or ELOVL6

32. (No1)
   0.00010288 prot_Q9NYP7 [extracellular] + pmet_HMR_2497 [cytosol] -> 3-oxo-tetracosa-9,12,15,18,21-all-cis-pentaenoyl-CoA [cytosol] + CO2 [cytosol] + CoA [cytosol]
   Genes: ELOVL5

33. (No1)
   3-oxo-tetracosa-9,12,15,18,21-all-cis-pentaenoyl-CoA [cytosol] + H+ [cytosol] + NADPH [cytosol] + 4.7893e-05 prot_Q53GQ0 [extracellular] -> 3(S)-hydroxy-tetracosa-9,12,15,18,21-all-cis-pentaenoyl-CoA [cytosol] + NADP+ [cytosol]
   Genes: HSD17B12

34. (arm)
   3(S)-hydroxy-tetracosa-9,12,15,18,21-all-cis-pentaenoyl-CoA -> pmet_HMR_2501  (cytosol)
   Genes: HACD3 or HIGD2A or HACD1 or HACD4 or HACD2

35. (No1)
   6.6138e-11 prot_Q9P035 [extracellular] + pmet_HMR_2501 [cytosol] -> 2-trans-9,12,15,18,21-all-cis-tetracosahexaenoyl-CoA [cytosol] + H2O [cytosol]
   Genes: HACD3

36. (No1)
   2-trans-9,12,15,18,21-all-cis-tetracosahexaenoyl-CoA [cytosol] + H+ [cytosol] + NADPH [cytosol] + 0.0016244 prot_Q9NZ01 [extracellular] -> (9Z,12Z,15Z,18Z,21Z)-tetracosapentaenoyl-CoA [cytosol] + NADP+ [cytosol]
   Genes: TECR

37. (arm)
   (9Z,12Z,15Z,18Z,21Z)-tetracosapentaenoyl-CoA + H+ + NADH + O2 -> pmet_HMR_2505  (cytosol)
   Genes: FADS2 or FADS1 or FADS3

38. (No1)
   0.0073409 prot_O95864 [extracellular] + pmet_HMR_2505 [cytosol] -> (6Z,9Z,12Z,15Z,18Z,21Z)-tetracosahexaenoyl-CoA [cytosol] + 2 H2O [cytosol] + NAD+ [cytosol]
   Genes: FADS2

39. (No2)
   0.00079365 prot_O60427 [extracellular] + pmet_HMR_2505 [cytosol] -> (6Z,9Z,12Z,15Z,18Z,21Z)-tetracosahexaenoyl-CoA [cytosol] + 2 H2O [cytosol] + NAD+ [cytosol]
   Genes: FADS1

40. (No3)
   0.00079365 prot_Q9Y5Q0 [extracellular] + pmet_HMR_2505 [cytosol] -> (6Z,9Z,12Z,15Z,18Z,21Z)-tetracosahexaenoyl-CoA [cytosol] + 2 H2O [cytosol] + NAD+ [cytosol]
   Genes: FADS3

41. (No2)
   6.6138e-11 prot_Q9BW72 [extracellular] + pmet_HMR_2501 [cytosol] -> 2-trans-9,12,15,18,21-all-cis-tetracosahexaenoyl-CoA [cytosol] + H2O [cytosol]
   Genes: HIGD2A

42. (No3)
   6.6138e-11 prot_B0YJ81 [extracellular] + pmet_HMR_2501 [cytosol] -> 2-trans-9,12,15,18,21-all-cis-tetracosahexaenoyl-CoA [cytosol] + H2O [cytosol]
   Genes: HACD1

43. (No4)
   6.6138e-11 prot_Q5VWC8 [extracellular] + pmet_HMR_2501 [cytosol] -> 2-trans-9,12,15,18,21-all-cis-tetracosahexaenoyl-CoA [cytosol] + H2O [cytosol]
   Genes: HACD4

44. (No5)
   6.6138e-11 prot_Q6Y1H2 [extracellular] + pmet_HMR_2501 [cytosol] -> 2-trans-9,12,15,18,21-all-cis-tetracosahexaenoyl-CoA [cytosol] + H2O [cytosol]
   Genes: HACD2

45. (No2)
   0.00010288 prot_Q9BW60 [extracellular] + pmet_HMR_2497 [cytosol] -> 3-oxo-tetracosa-9,12,15,18,21-all-cis-pentaenoyl-CoA [cytosol] + CO2 [cytosol] + CoA [cytosol]
   Genes: ELOVL1

46. (No3)
   0.00010288 prot_Q9H5J4 [extracellular] + pmet_HMR_2497 [cytosol] -> 3-oxo-tetracosa-9,12,15,18,21-all-cis-pentaenoyl-CoA [cytosol] + CO2 [cytosol] + CoA [cytosol]
   Genes: ELOVL6

47. (No2)
   6.6138e-11 prot_Q9BW72 [extracellular] + pmet_HMR_2491 [cytosol] -> 2-trans-7,10,13,16,19-all-cis-docosahexaenoyl-CoA [cytosol] + H2O [cytosol]
   Genes: HIGD2A

48. (No3)
   6.6138e-11 prot_B0YJ81 [extracellular] + pmet_HMR_2491 [cytosol] -> 2-trans-7,10,13,16,19-all-cis-docosahexaenoyl-CoA [cytosol] + H2O [cytosol]
   Genes: HACD1

49. (No4)
   6.6138e-11 prot_Q5VWC8 [extracellular] + pmet_HMR_2491 [cytosol] -> 2-trans-7,10,13,16,19-all-cis-docosahexaenoyl-CoA [cytosol] + H2O [cytosol]
   Genes: HACD4

50. (No5)
   6.6138e-11 prot_Q6Y1H2 [extracellular] + pmet_HMR_2491 [cytosol] -> 2-trans-7,10,13,16,19-all-cis-docosahexaenoyl-CoA [cytosol] + H2O [cytosol]
   Genes: HACD2

51. (No2)
   0.00010288 prot_Q9BW60 [extracellular] + pmet_HMR_2486 [cytosol] -> 3-oxo-docosa-7,10,13,16,19-all-cis-pentaenoyl-CoA [cytosol] + CO2 [cytosol] + CoA [cytosol]
   Genes: ELOVL1

52. (No3)
   0.00010288 prot_Q9H5J4 [extracellular] + pmet_HMR_2486 [cytosol] -> 3-oxo-docosa-7,10,13,16,19-all-cis-pentaenoyl-CoA [cytosol] + CO2 [cytosol] + CoA [cytosol]
   Genes: ELOVL6

53. (No2)
   0.00079365 prot_O60427 [extracellular] + pmet_HMR_2484 [cytosol] -> (5Z,8Z,11Z,14Z,17Z)-eicosapentaenoyl-CoA [cytosol] + 2 H2O [cytosol] + NADP+ [cytosol]
   Genes: FADS1

54. (No3)
   0.00079365 prot_Q9Y5Q0 [extracellular] + pmet_HMR_2484 [cytosol] -> (5Z,8Z,11Z,14Z,17Z)-eicosapentaenoyl-CoA [cytosol] + 2 H2O [cytosol] + NADP+ [cytosol]
   Genes: FADS3

55. (arm)
   (8Z,11Z,14Z,17Z)-eicosatetraenoyl-CoA + H+ + malonyl-CoA -> pmet_HMR_2515  (cytosol)
   Genes: ELOVL5 or ELOVL1 or ELOVL6

56. (No1)
   0.00010288 prot_Q9NYP7 [extracellular] + pmet_HMR_2515 [cytosol] -> 3-oxo-docosa-10,13,16,19-all-cis-tetraenoyl-CoA [cytosol] + CO2 [cytosol] + CoA [cytosol]
   Genes: ELOVL5

57. (No1)
   3-oxo-docosa-10,13,16,19-all-cis-tetraenoyl-CoA [cytosol] + H+ [cytosol] + NADPH [cytosol] + 4.7893e-05 prot_Q53GQ0 [extracellular] -> 3(S)-hydroxy-docosa-10,13,16,19-all-cis-tetraenoyl-CoA [cytosol] + NADP+ [cytosol]
   Genes: HSD17B12

58. (arm)
   3(S)-hydroxy-docosa-10,13,16,19-all-cis-tetraenoyl-CoA -> pmet_HMR_2518  (cytosol)
   Genes: HACD3 or HIGD2A or HACD1 or HACD4 or HACD2

59. (No1)
   6.6138e-11 prot_Q9P035 [extracellular] + pmet_HMR_2518 [cytosol] -> H2O [cytosol] + trans,cis,cis,cis,cis-2,10,13,16,19-docosapentaenoyl-CoA [cytosol]
   Genes: HACD3

60. (No1)
   H+ [cytosol] + NADPH [cytosol] + trans,cis,cis,cis,cis-2,10,13,16,19-docosapentaenoyl-CoA [cytosol] + 0.0016244 prot_Q9NZ01 [extracellular] -> 10,13,16,19-docosatetraenoyl-CoA [cytosol] + NADP+ [cytosol]
   Genes: TECR

61. (arm)
   10,13,16,19-docosatetraenoyl-CoA + H+ + malonyl-CoA -> pmet_HMR_2522  (cytosol)
   Genes: ELOVL5 or ELOVL1 or ELOVL6

62. (No1)
   0.00010288 prot_Q9NYP7 [extracellular] + pmet_HMR_2522 [cytosol] -> 3-oxo-tetracosa-12,15,18,21-all-cis-tetraenoyl-CoA [cytosol] + CO2 [cytosol] + CoA [cytosol]
   Genes: ELOVL5

63. (No1)
   3-oxo-tetracosa-12,15,18,21-all-cis-tetraenoyl-CoA [cytosol] + H+ [cytosol] + NADPH [cytosol] + 4.7893e-05 prot_Q53GQ0 [extracellular] -> 3(S)-hydroxy-tetracosa-12,15,18,21-all-cis-tetraenoyl-CoA [cytosol] + NADP+ [cytosol]
   Genes: HSD17B12

64. (arm)
   3(S)-hydroxy-tetracosa-12,15,18,21-all-cis-tetraenoyl-CoA -> pmet_HMR_2526  (cytosol)
   Genes: HACD3 or HIGD2A or HACD1 or HACD4 or HACD2

65. (No1)
   6.6138e-11 prot_Q9P035 [extracellular] + pmet_HMR_2526 [cytosol] -> H2O [cytosol] + trans,cis,cis,cis,cis-2,12,15,18,21-tetracosapentaenoyl-CoA [cytosol]
   Genes: HACD3

66. (No1)
   H+ [cytosol] + NADPH [cytosol] + trans,cis,cis,cis,cis-2,12,15,18,21-tetracosapentaenoyl-CoA [cytosol] + 0.0016244 prot_Q9NZ01 [extracellular] -> 12,15,18,21-tetracosatetraenoyl-CoA [cytosol] + NADP+ [cytosol]
   Genes: TECR

67. (No2)
   6.6138e-11 prot_Q9BW72 [extracellular] + pmet_HMR_2526 [cytosol] -> H2O [cytosol] + trans,cis,cis,cis,cis-2,12,15,18,21-tetracosapentaenoyl-CoA [cytosol]
   Genes: HIGD2A

68. (No3)
   6.6138e-11 prot_B0YJ81 [extracellular] + pmet_HMR_2526 [cytosol] -> H2O [cytosol] + trans,cis,cis,cis,cis-2,12,15,18,21-tetracosapentaenoyl-CoA [cytosol]
   Genes: HACD1

69. (No4)
   6.6138e-11 prot_Q5VWC8 [extracellular] + pmet_HMR_2526 [cytosol] -> H2O [cytosol] + trans,cis,cis,cis,cis-2,12,15,18,21-tetracosapentaenoyl-CoA [cytosol]
   Genes: HACD4

70. (No5)
   6.6138e-11 prot_Q6Y1H2 [extracellular] + pmet_HMR_2526 [cytosol] -> H2O [cytosol] + trans,cis,cis,cis,cis-2,12,15,18,21-tetracosapentaenoyl-CoA [cytosol]
   Genes: HACD2

71. (No2)
   0.00010288 prot_Q9BW60 [extracellular] + pmet_HMR_2522 [cytosol] -> 3-oxo-tetracosa-12,15,18,21-all-cis-tetraenoyl-CoA [cytosol] + CO2 [cytosol] + CoA [cytosol]
   Genes: ELOVL1

72. (No3)
   0.00010288 prot_Q9H5J4 [extracellular] + pmet_HMR_2522 [cytosol] -> 3-oxo-tetracosa-12,15,18,21-all-cis-tetraenoyl-CoA [cytosol] + CO2 [cytosol] + CoA [cytosol]
   Genes: ELOVL6

73. (No2)
   6.6138e-11 prot_Q9BW72 [extracellular] + pmet_HMR_2518 [cytosol] -> H2O [cytosol] + trans,cis,cis,cis,cis-2,10,13,16,19-docosapentaenoyl-CoA [cytosol]
   Genes: HIGD2A

74. (No3)
   6.6138e-11 prot_B0YJ81 [extracellular] + pmet_HMR_2518 [cytosol] -> H2O [cytosol] + trans,cis,cis,cis,cis-2,10,13,16,19-docosapentaenoyl-CoA [cytosol]
   Genes: HACD1

75. (No4)
   6.6138e-11 prot_Q5VWC8 [extracellular] + pmet_HMR_2518 [cytosol] -> H2O [cytosol] + trans,cis,cis,cis,cis-2,10,13,16,19-docosapentaenoyl-CoA [cytosol]
   Genes: HACD4

76. (No5)
   6.6138e-11 prot_Q6Y1H2 [extracellular] + pmet_HMR_2518 [cytosol] -> H2O [cytosol] + trans,cis,cis,cis,cis-2,10,13,16,19-docosapentaenoyl-CoA [cytosol]
   Genes: HACD2

77. (No2)
   0.00010288 prot_Q9BW60 [extracellular] + pmet_HMR_2515 [cytosol] -> 3-oxo-docosa-10,13,16,19-all-cis-tetraenoyl-CoA [cytosol] + CO2 [cytosol] + CoA [cytosol]
   Genes: ELOVL1

78. (No3)
   0.00010288 prot_Q9H5J4 [extracellular] + pmet_HMR_2515 [cytosol] -> 3-oxo-docosa-10,13,16,19-all-cis-tetraenoyl-CoA [cytosol] + CO2 [cytosol] + CoA [cytosol]
   Genes: ELOVL6

79. (No2)
   6.6138e-11 prot_Q9BW72 [extracellular] + pmet_HMR_2480 [cytosol] -> eicosa-(2E,8Z,11Z,14Z,17Z)-pentaenoyl-CoA [cytosol] + H2O [cytosol]
   Genes: HIGD2A

80. (No3)
   6.6138e-11 prot_B0YJ81 [extracellular] + pmet_HMR_2480 [cytosol] -> eicosa-(2E,8Z,11Z,14Z,17Z)-pentaenoyl-CoA [cytosol] + H2O [cytosol]
   Genes: HACD1

81. (No4)
   6.6138e-11 prot_Q5VWC8 [extracellular] + pmet_HMR_2480 [cytosol] -> eicosa-(2E,8Z,11Z,14Z,17Z)-pentaenoyl-CoA [cytosol] + H2O [cytosol]
   Genes: HACD4

82. (No5)
   6.6138e-11 prot_Q6Y1H2 [extracellular] + pmet_HMR_2480 [cytosol] -> eicosa-(2E,8Z,11Z,14Z,17Z)-pentaenoyl-CoA [cytosol] + H2O [cytosol]
   Genes: HACD2

83. (No2)
   0.00010288 prot_Q9BW60 [extracellular] + pmet_HMR_2475 [cytosol] -> 3-keto-eicosa-8,11,14,17-all-cis-tetraenoyl-CoA [cytosol] + CO2 [cytosol] + CoA [cytosol]
   Genes: ELOVL1

84. (No3)
   0.00010288 prot_Q9H5J4 [extracellular] + pmet_HMR_2475 [cytosol] -> 3-keto-eicosa-8,11,14,17-all-cis-tetraenoyl-CoA [cytosol] + CO2 [cytosol] + CoA [cytosol]
   Genes: ELOVL6

85. (No2)
   0.00079365 prot_O60427 [extracellular] + pmet_HMR_2472 [cytosol] -> (6Z,9Z,12Z,15Z)-octadecatetraenoyl-CoA [cytosol] + 2 H2O [cytosol] + NADP+ [cytosol]
   Genes: FADS1

86. (No3)
   0.00079365 prot_Q9Y5Q0 [extracellular] + pmet_HMR_2472 [cytosol] -> (6Z,9Z,12Z,15Z)-octadecatetraenoyl-CoA [cytosol] + 2 H2O [cytosol] + NADP+ [cytosol]
   Genes: FADS3

87. (arm)
   (6Z,9Z,12Z,15Z,18Z,21Z)-tetracosahexaenoyl-CoA + O2 -> pmet_HMR_2510  (peroxisome)
   Genes: ACOX3 or ACOX1

88. (No1)
   12.8601 prot_O15254 [extracellular] + pmet_HMR_2510 [peroxisome] -> delta2-THA-CoA [peroxisome] + H2O2 [peroxisome]
   Genes: ACOX3

89. (No1)
   delta2-THA-CoA [peroxisome] + H2O [peroxisome] + 1.5288e-07 prot_P40939 [extracellular] + 1.5288e-07 prot_Q08426 [extracellular] + 1.5288e-07 prot_O75521 [extracellular] + 1.5288e-07 prot_P42126 [extracellular] -> 3-hydroxy-THA-CoA [peroxisome]
   Genes: HADHA and EHHADH and ECI1 and ECI2

90. (No1)
   3-hydroxy-THA-CoA [peroxisome] + NAD+ [peroxisome] + 1.5288e-07 prot_Q08426 [extracellular] + 1.5288e-07 prot_P09110 [extracellular] + 1.5288e-07 prot_P51659 [extracellular] -> 3-keto-THA-CoA [peroxisome] + H+ [peroxisome] + NADH [peroxisome]
   Genes: ACAA1 and EHHADH and HSD17B4

91. (No2)
   pmet_HMR_2510 [peroxisome] + 12.8601 prot_Q15067 [extracellular] -> delta2-THA-CoA [peroxisome] + H2O2 [peroxisome]
   Genes: ACOX1

92. (arm)
   H+ + linolenoyl-CoA + malonyl-CoA -> pmet_HMR_2530  (cytosol)
   Genes: ELOVL5 or ELOVL1 or ELOVL6

93. (No1)
   0.00010288 prot_Q9NYP7 [extracellular] + pmet_HMR_2530 [cytosol] -> 3-oxoeicosa-cis,cis,cis-11,14,17-trienoyl-CoA [cytosol] + CO2 [cytosol] + CoA [cytosol]
   Genes: ELOVL5

94. (No1)
   3-oxoeicosa-cis,cis,cis-11,14,17-trienoyl-CoA [cytosol] + H+ [cytosol] + NADPH [cytosol] + 4.7893e-05 prot_Q53GQ0 [extracellular] -> (3S)-hydroxy-eicosa-cis,cis,cis-11,14,17-trienoyl-CoA [cytosol] + NADP+ [cytosol]
   Genes: HSD17B12

95. (arm)
   (3S)-hydroxy-eicosa-cis,cis,cis-11,14,17-trienoyl-CoA -> pmet_HMR_2535  (cytosol)
   Genes: HACD3 or HIGD2A or HACD1 or HACD4 or HACD2

96. (No1)
   6.6138e-11 prot_Q9P035 [extracellular] + pmet_HMR_2535 [cytosol] -> H2O [cytosol] + trans,cis,cis,cis-2,11,14,17-eicosatetraenoyl-CoA [cytosol]
   Genes: HACD3

97. (No1)
   H+ [cytosol] + NADPH [cytosol] + trans,cis,cis,cis-2,11,14,17-eicosatetraenoyl-CoA [cytosol] + 0.0016244 prot_Q9NZ01 [extracellular] -> (11Z,14Z,17Z)-eicosatrienoyl-CoA [cytosol] + NADP+ [cytosol]
   Genes: TECR

98. (arm)
   (11Z,14Z,17Z)-eicosatrienoyl-CoA + H+ + malonyl-CoA -> pmet_HMR_2540  (cytosol)
   Genes: ELOVL5 or ELOVL1 or ELOVL6

99. (No1)
   0.00010288 prot_Q9NYP7 [extracellular] + pmet_HMR_2540 [cytosol] -> 3-oxo-docosa-13,16,19-all-cis-trienoyl-CoA [cytosol] + CO2 [cytosol] + CoA [cytosol]
   Genes: ELOVL5

100. (No1)
   3-oxo-docosa-13,16,19-all-cis-trienoyl-CoA [cytosol] + H+ [cytosol] + NADPH [cytosol] + 4.7893e-05 prot_Q53GQ0 [extracellular] -> 3(S)-hydroxy-docosa-13,16,19-all-cis-trienoyl-CoA [cytosol] + NADP+ [cytosol]
   Genes: HSD17B12

101. (arm)
   3(S)-hydroxy-docosa-13,16,19-all-cis-trienoyl-CoA -> pmet_HMR_2542  (cytosol)
   Genes: HACD3 or HIGD2A or HACD1 or HACD4 or HACD2

102. (No1)
   6.6138e-11 prot_Q9P035 [extracellular] + pmet_HMR_2542 [cytosol] -> H2O [cytosol] + trans,cis,cis,cis-2,13,16,19-docosatetraenoyl-CoA [cytosol]
   Genes: HACD3

103. (No1)
   H+ [cytosol] + NADPH [cytosol] + trans,cis,cis,cis-2,13,16,19-docosatetraenoyl-CoA [cytosol] + 0.0016244 prot_Q9NZ01 [extracellular] -> 13,16,19-docosatrienoyl-CoA [cytosol] + NADP+ [cytosol]
   Genes: TECR

104. (No2)
   6.6138e-11 prot_Q9BW72 [extracellular] + pmet_HMR_2542 [cytosol] -> H2O [cytosol] + trans,cis,cis,cis-2,13,16,19-docosatetraenoyl-CoA [cytosol]
   Genes: HIGD2A

105. (No3)
   6.6138e-11 prot_B0YJ81 [extracellular] + pmet_HMR_2542 [cytosol] -> H2O [cytosol] + trans,cis,cis,cis-2,13,16,19-docosatetraenoyl-CoA [cytosol]
   Genes: HACD1

106. (No4)
   6.6138e-11 prot_Q5VWC8 [extracellular] + pmet_HMR_2542 [cytosol] -> H2O [cytosol] + trans,cis,cis,cis-2,13,16,19-docosatetraenoyl-CoA [cytosol]
   Genes: HACD4

107. (No5)
   6.6138e-11 prot_Q6Y1H2 [extracellular] + pmet_HMR_2542 [cytosol] -> H2O [cytosol] + trans,cis,cis,cis-2,13,16,19-docosatetraenoyl-CoA [cytosol]
   Genes: HACD2

108. (No2)
   0.00010288 prot_Q9BW60 [extracellular] + pmet_HMR_2540 [cytosol] -> 3-oxo-docosa-13,16,19-all-cis-trienoyl-CoA [cytosol] + CO2 [cytosol] + CoA [cytosol]
   Genes: ELOVL1

109. (No3)
   0.00010288 prot_Q9H5J4 [extracellular] + pmet_HMR_2540 [cytosol] -> 3-oxo-docosa-13,16,19-all-cis-trienoyl-CoA [cytosol] + CO2 [cytosol] + CoA [cytosol]
   Genes: ELOVL6

110. (No2)
   6.6138e-11 prot_Q9BW72 [extracellular] + pmet_HMR_2535 [cytosol] -> H2O [cytosol] + trans,cis,cis,cis-2,11,14,17-eicosatetraenoyl-CoA [cytosol]
   Genes: HIGD2A

111. (No3)
   6.6138e-11 prot_B0YJ81 [extracellular] + pmet_HMR_2535 [cytosol] -> H2O [cytosol] + trans,cis,cis,cis-2,11,14,17-eicosatetraenoyl-CoA [cytosol]
   Genes: HACD1

112. (No4)
   6.6138e-11 prot_Q5VWC8 [extracellular] + pmet_HMR_2535 [cytosol] -> H2O [cytosol] + trans,cis,cis,cis-2,11,14,17-eicosatetraenoyl-CoA [cytosol]
   Genes: HACD4

113. (No5)
   6.6138e-11 prot_Q6Y1H2 [extracellular] + pmet_HMR_2535 [cytosol] -> H2O [cytosol] + trans,cis,cis,cis-2,11,14,17-eicosatetraenoyl-CoA [cytosol]
   Genes: HACD2

114. (No2)
   0.00010288 prot_Q9BW60 [extracellular] + pmet_HMR_2530 [cytosol] -> 3-oxoeicosa-cis,cis,cis-11,14,17-trienoyl-CoA [cytosol] + CO2 [cytosol] + CoA [cytosol]
   Genes: ELOVL1

115. (No3)
   0.00010288 prot_Q9H5J4 [extracellular] + pmet_HMR_2530 [cytosol] -> 3-oxoeicosa-cis,cis,cis-11,14,17-trienoyl-CoA [cytosol] + CO2 [cytosol] + CoA [cytosol]
   Genes: ELOVL6

116. (No1)
   EPA [cytosol] + O2 [cytosol] + 0.034722 prot_P09917 [extracellular] -> 5(S)-HpEPE [cytosol]
   Genes: ALOX5

117. (reversible)
   5(S)-HpEPE + 2 H+ -> 5(S)-HEPE + H2O  (cytosol)

118. HMR_2545
   5(S)-HEPE + H2O -> 5(S)-HpEPE + 2 H+  (cytosol)

119. (arm)
   5(S)-HEPE + NADP+ -> pmet_HMR_2546  (cytosol)
   Genes: DHRS4 or CBR3

120. (No1)
   pmet_HMR_2546 [cytosol] + 1.1431e-06 prot_Q9BTZ2 [extracellular] -> 5-oxo-EPE [cytosol] + H+ [cytosol] + NADPH [cytosol]
   Genes: DHRS4

121. (reversible) (arm)
   5-oxo-EPE + H+ + NADPH -> pmet_HMR_2546_REV  (cytosol)
   Genes: DHRS4 or CBR3

122. (reversible) (No1)
   1.5518e-06 prot_Q9BTZ2 [extracellular] + pmet_HMR_2546_REV [cytosol] -> 5(S)-HEPE [cytosol] + NADP+ [cytosol]
   Genes: DHRS4

123. (reversible) (No2)
   1.5518e-06 prot_O75828 [extracellular] + pmet_HMR_2546_REV [cytosol] -> 5(S)-HEPE [cytosol] + NADP+ [cytosol]
   Genes: CBR3

124. (No2)
   pmet_HMR_2546 [cytosol] + 1.1431e-06 prot_O75828 [extracellular] -> 5-oxo-EPE [cytosol] + H+ [cytosol] + NADPH [cytosol]
   Genes: CBR3

125. (No1)
   15(R)-HEPE [cytosol] + O2 [cytosol] + 0.034722 prot_P09917 [extracellular] -> 5(S),6(S)-epoxy-15(R)-HEPE [cytosol] + H2O [cytosol]
   Genes: ALOX5

126. (arm)
   5(S),6(S)-epoxy-15(R)-HEPE + H2O -> pmet_HMR_2562  (cytosol)
   Genes: EPHX2 or EPHX1

127. (No1)
   5.5556e-05 prot_P34913 [extracellular] + pmet_HMR_2562 [cytosol] -> 15-epi-lipoxin B5 [cytosol]
   Genes: EPHX2

128. (No2)
   0.00020745 prot_P07099 [extracellular] + pmet_HMR_2562 [cytosol] -> 15-epi-lipoxin B5 [cytosol]
   Genes: EPHX1

129. (arm)
   5(S),6(S)-epoxy-15(R)-HEPE + H2O -> pmet_HMR_2563  (cytosol)
   Genes: EPHX2 or EPHX1

130. (No1)
   5.5556e-05 prot_P34913 [extracellular] + pmet_HMR_2563 [cytosol] -> 15-epi-lipoxin A5 [cytosol]
   Genes: EPHX2

131. (No2)
   0.00020745 prot_P07099 [extracellular] + pmet_HMR_2563 [cytosol] -> 15-epi-lipoxin A5 [cytosol]
   Genes: EPHX1

132. (No1)
   EPA [endoplasmic reticulum] + O2 [endoplasmic reticulum] + 5.2659e-08 prot_P35354 [extracellular] -> 15(R)-HpEPE [endoplasmic reticulum]
   Genes: PTGS2

133. (reversible)
   15(R)-HpEPE + 2 H+ -> 15(R)-HEPE + H2O  (endoplasmic reticulum)

134. HMR 2571
   15(R)-HEPE + H2O -> 15(R)-HpEPE + 2 H+  (endoplasmic reticulum)

135. (No1)
   15(R)-HEPE [endoplasmic reticulum] + O2 [endoplasmic reticulum] + 0.034722 prot_P09917 [extracellular] -> 5(S),6(S)-epoxy-15(R)-HEPE [endoplasmic reticulum] + H2O [endoplasmic reticulum]
   Genes: ALOX5

136. (arm)
   5(S),6(S)-epoxy-15(R)-HEPE + H2O -> pmet_HMR_2573  (endoplasmic reticulum)
   Genes: EPHX2 or EPHX1

137. (No1)
   5.5556e-05 prot_P34913 [extracellular] + pmet_HMR_2573 [endoplasmic reticulum] -> 15-epi-lipoxin A5 [endoplasmic reticulum]
   Genes: EPHX2

138. (No2)
   0.00020745 prot_P07099 [extracellular] + pmet_HMR_2573 [endoplasmic reticulum] -> 15-epi-lipoxin A5 [endoplasmic reticulum]
   Genes: EPHX1

139. (arm)
   5(S),6(S)-epoxy-15(R)-HEPE + H2O -> pmet_HMR_2574  (endoplasmic reticulum)
   Genes: EPHX2 or EPHX1

140. (No1)
   5.5556e-05 prot_P34913 [extracellular] + pmet_HMR_2574 [endoplasmic reticulum] -> 15-epi-lipoxin B5 [endoplasmic reticulum]
   Genes: EPHX2

141. (No2)
   0.00020745 prot_P07099 [extracellular] + pmet_HMR_2574 [endoplasmic reticulum] -> 15-epi-lipoxin B5 [endoplasmic reticulum]
   Genes: EPHX1

142. (No1)
   EPA [peroxisome] + O2 [peroxisome] + 5.2659e-08 prot_P35354 [extracellular] -> 15(R)-HpEPE [peroxisome]
   Genes: PTGS2

143. (reversible)
   15(R)-HpEPE + 2 H+ -> 15(R)-HEPE + H2O  (peroxisome)

144. HMR_2577
   15(R)-HEPE + H2O -> 15(R)-HpEPE + 2 H+  (peroxisome)

145. (No1)
   15(R)-HEPE [peroxisome] + O2 [peroxisome] + 0.034722 prot_P09917 [extracellular] -> 5(S),6(S)-epoxy-15(R)-HEPE [peroxisome] + H2O [peroxisome]
   Genes: ALOX5

146. (arm)
   5(S),6(S)-epoxy-15(R)-HEPE + H2O -> pmet_HMR_2579  (peroxisome)
   Genes: EPHX2 or EPHX1

147. (No1)
   5.5556e-05 prot_P34913 [extracellular] + pmet_HMR_2579 [peroxisome] -> 15-epi-lipoxin A5 [peroxisome]
   Genes: EPHX2

148. (No2)
   0.00020745 prot_P07099 [extracellular] + pmet_HMR_2579 [peroxisome] -> 15-epi-lipoxin A5 [peroxisome]
   Genes: EPHX1

149. (arm)
   5(S),6(S)-epoxy-15(R)-HEPE + H2O -> pmet_HMR_2580  (peroxisome)
   Genes: EPHX2 or EPHX1

150. (No1)
   5.5556e-05 prot_P34913 [extracellular] + pmet_HMR_2580 [peroxisome] -> 15-epi-lipoxin B5 [peroxisome]
   Genes: EPHX2

151. (No2)
   0.00020745 prot_P07099 [extracellular] + pmet_HMR_2580 [peroxisome] -> 15-epi-lipoxin B5 [peroxisome]
   Genes: EPHX1

152. (arm)
   5(S)-HEPE + NADP+ -> pmet_HMR_2548  (peroxisome)
   Genes: DHRS4 or CBR3

153. (No1)
   1.1431e-06 prot_Q9BTZ2 [extracellular] + pmet_HMR_2548 [peroxisome] -> 5-oxo-EPE [peroxisome] + H+ [peroxisome] + NADPH [peroxisome]
   Genes: DHRS4

154. (reversible) (arm)
   5-oxo-EPE + H+ + NADPH -> pmet_HMR_2548_REV  (peroxisome)
   Genes: DHRS4 or CBR3

155. (reversible) (No1)
   1.5518e-06 prot_Q9BTZ2 [extracellular] + pmet_HMR_2548_REV [peroxisome] -> 5(S)-HEPE [peroxisome] + NADP+ [peroxisome]
   Genes: DHRS4

156. (reversible) (No2)
   1.5518e-06 prot_O75828 [extracellular] + pmet_HMR_2548_REV [peroxisome] -> 5(S)-HEPE [peroxisome] + NADP+ [peroxisome]
   Genes: CBR3

157. (No2)
   1.1431e-06 prot_O75828 [extracellular] + pmet_HMR_2548 [peroxisome] -> 5-oxo-EPE [peroxisome] + H+ [peroxisome] + NADPH [peroxisome]
   Genes: CBR3

158. (No1)
   H2O [cytosol] + leukotriene A5 [cytosol] + 0.00013355 prot_P09960 [extracellular] -> leukotriene B5 [cytosol]
   Genes: LTA4H

159. (reversible) (No1)
   leukotriene B5 [cytosol] + 0.00013355 prot_P09960 [extracellular] -> H2O [cytosol] + leukotriene A5 [cytosol]
   Genes: LTA4H

160. (arm)
   H2O + leukotriene C5 -> pmet_HMR_2556  (cytosol)
   Genes: GGT1 or GGT7 or GGTLC3

161. (No1)
   2.4155e-07 prot_P19440 [extracellular] + pmet_HMR_2556 [cytosol] -> glutamate [cytosol] + leukotriene D5 [cytosol]
   Genes: GGT1

162. (reversible) (arm)
   glutamate + leukotriene D5 -> pmet_HMR_2556_REV  (cytosol)
   Genes: GGT1 or GGT7 or GGTLC3

163. (reversible) (No1)
   2.4155e-07 prot_P19440 [extracellular] + pmet_HMR_2556_REV [cytosol] -> H2O [cytosol] + leukotriene C5 [cytosol]
   Genes: GGT1

164. (reversible) (No2)
   2.4155e-07 prot_Q9UJ14 [extracellular] + pmet_HMR_2556_REV [cytosol] -> H2O [cytosol] + leukotriene C5 [cytosol]
   Genes: GGT7

165. (reversible) (No3)
   2.4155e-07 prot_B5MD39 [extracellular] + pmet_HMR_2556_REV [cytosol] -> H2O [cytosol] + leukotriene C5 [cytosol]
   Genes: GGTLC3

166. (No2)
   2.4155e-07 prot_Q9UJ14 [extracellular] + pmet_HMR_2556 [cytosol] -> glutamate [cytosol] + leukotriene D5 [cytosol]
   Genes: GGT7

167. (No3)
   2.4155e-07 prot_B5MD39 [extracellular] + pmet_HMR_2556 [cytosol] -> glutamate [cytosol] + leukotriene D5 [cytosol]
   Genes: GGTLC3

Genes: TBCB, FADS2, FADS1, FADS3, ELOVL5, ELOVL1, ELOVL6, HSD17B12, HACD3, HIGD2A, HACD1, HACD4, HACD2, TECR, ACOX3, ACOX1, HADHA, EHHADH, ECI1, ECI2, ACAA1, HSD17B4, ALOX5, DHRS4, CBR3, LTA4H, GGT1, GGT7, GGTLC3, EPHX2, EPHX1, PTGS2, PTGES3, PTGES2